A KEGG organism pathway
Organism: Strigops habroptila (Kakapo) (Eukaryotes > Animals > Birds > Psittaciformes) (part 14 of 14)
Derived from the reference map by orthology, which does not show that the pathway is active here.

Further reactions:
  9(10)-EpOME <=> Linoleate. Linoleate + Oxygen + NADPH + H+ <=> 9(10)-EpOME + NADP+ + H2O (R07055, EC 1.14.14.1). Catalysed by cytochrome P450 family 2 subfamily C: 115608667, 115608730, 115608831, 115616648; cytochrome P450 family 2 subfamily J: 115611484, 115611485, 115611814, 115611815, 115611982; cytochrome P450 family 3 subfamily A: 115606566, 115607356.
  12(13)-EpOME <=> Linoleate. Linoleate + Oxygen + NADPH + H+ <=> 12(13)-EpOME + NADP+ + H2O (R07056, EC 1.14.14.1). Catalysed by cytochrome P450 family 2 subfamily C: 115608667, 115608730, 115608831, 115616648; cytochrome P450 family 2 subfamily J: 115611484, 115611485, 115611814, 115611815, 115611982; cytochrome P450 family 3 subfamily A: 115606566, 115607356.
  1-(1-Alkenyl)-sn-glycero-3-phosphoethanolamine <=> O-1-Alk-1-enyl-2-acyl-sn-glycero-3-phosphoethanolamine. O-1-Alk-1-enyl-2-acyl-sn-glycero-3-phosphoethanolamine + H2O <=> 1-(1-Alkenyl)-sn-glycero-3-phosphoethanolamine + Carboxylate (R07379, EC 3.1.1.4). Catalysed by secretory phospholipase A2: PROCA1, 115603695, PLA2G12B, PLA2G12A, PLA2G1B, 115617375, 115617418, 115617419, 115617420; phospholipase B1, membrane-associated: PLB1; cytosolic phospholipase A2: 115606022, 115606023, PLA2G4F, 115607297, 115607298, 115607299, 115607300, 115607301, 115607302, PLA2G4A, PLA2G4C; calcium-independent phospholipase A2: PLA2G6.
  1-(1-Alkenyl)-sn-glycero-3-phosphoethanolamine <=> 1-(1-Alkenyl)-sn-glycerol. 1-(1-Alkenyl)-sn-glycero-3-phosphoethanolamine + H2O <=> 1-(1-Alkenyl)-sn-glycerol + Ethanolamine phosphate (R07380, EC 3.1.4.-). Catalysed by ectonucleotide pyrophosphatase/phosphodiesterase family member 6: ENPP6 (115610801).
  1-(1-Alkenyl)-sn-glycero-3-phosphoethanolamine <=> 1-(1-Alkenyl)-sn-glycero-3-phosphate. 1-(1-Alkenyl)-sn-glycero-3-phosphoethanolamine + H2O <=> 1-(1-Alkenyl)-sn-glycero-3-phosphate + Ethanolamine (R07388, EC 3.1.4.39). Catalysed by ectonucleotide pyrophosphatase/phosphodiesterase family member 2: ENPP2 (115613571); lysophospholipase D: GDPD1 (115601963).
  9-cis-Retinol <=> 9-cis-Retinal. 9-cis-Retinol + NAD+ <=> 9-cis-Retinal + NADH + H+ (R08382, EC 1.1.1.315). Catalysed by 11-cis-retinol dehydrogenase / 3alpha-hydroxysteroid dehydrogenase: RDH5.
  9-cis-Retinal <=> 9-cis-Retinoic acid. 9-cis-Retinal + Oxygen + H2O <=> 9-cis-Retinoic acid + Hydrogen peroxide (R08384, EC 1.2.3.1). Catalysed by aldehyde oxidase: AOX1.
  9-cis-Retinal <=> 9-cis-Retinoic acid. 9-cis-Retinal + NAD+ + H2O <=> 9-cis-Retinoic acid + NADH + H+ (R08385, EC 1.2.1.36). Catalysed by retinal dehydrogenase: ALDH1A1, ALDH1A3, ALDH1A2.
  9-cis-Retinol <=> 9-cis-Retinal. 9-cis-Retinol + NADP+ <=> 9-cis-Retinal + NADPH + H+ (R08383, EC 1.1.1.-). Catalysed by retinol dehydrogenase 12: 115606295.
  Allopregnanolone <=> 5alpha-Pregnane-3alpha,17alpha-diol-20-one. Allopregnanolone + [Reduced NADPH---hemoprotein reductase] + Oxygen <=> 5alpha-Pregnane-3alpha,17alpha-diol-20-one + [Oxidized NADPH---hemoprotein reductase] + H2O (R13213, EC 1.14.14.19). Catalysed by steroid 17alpha-monooxygenase / 17alpha-hydroxyprogesterone deacetylase: 115608953.
  N-Acetyl-D-galactosamine <=> N-Acetyl-alpha-D-galactosamine 1-phosphate. N-Acetyl-D-galactosamine + ATP <=> N-Acetyl-alpha-D-galactosamine 1-phosphate + ADP (R08967, EC 2.7.1.157). Catalysed by N-acetylgalactosamine kinase: GALK2 (115613102).
  Links Long-chain acyl-CoA and CoA. Long-chain acyl-CoA + H2O <=> Long-chain fatty acid + CoA (R09450, EC 3.1.2.2). Catalysed by acyl-coenzyme A thioesterase 1/2/4: 115606579, DNAL1, 115606704, 115606705; acyl-coenzyme A thioesterase 7: ACOT7; acyl-coenzyme A thioesterase MBLAC2: MBLAC2 (115619399).
  FADH2 <=> FAD. FAD + NADPH + H+ <=> FADH2 + NADP+ (R09520, EC 1.5.1.30). Catalysed by biliverdin reductase / flavin reductase: BLVRB.
  Phosphatidylinositol-3,4,5-trisphosphate <=> 1-Phosphatidyl-1D-myo-inositol 3,4-bisphosphate. Phosphatidylinositol-3,4,5-trisphosphate + H2O <=> 1-Phosphatidyl-1D-myo-inositol 3,4-bisphosphate + Orthophosphate (R09827, EC 3.1.3.36, 3.1.3.86). Catalysed by inositol polyphosphate 5-phosphatase INPP5B/F: OCRL, INPP5B; phosphatidylinositol-3,4,5-trisphosphate 5-phosphatase 1: INPP5D (115612089); phosphatidylinositol-3,4,5-trisphosphate 5-phosphatase 2: INPPL1 (115603633), 115612462; inositol polyphosphate 5-phosphatase INPP5E: INPP5E; synaptojanin: SYNJ1, SYNJ2.
  Leukotriene C4 <=> Leukotriene D4. Leukotriene C4 + H2O <=> Leukotriene D4 + L-Glutamate (R09875, EC 3.4.19.14). Catalysed by gamma-glutamyltranspeptidase / glutathione hydrolase / leukotriene-C4 hydrolase: GGT1, GGT5.
  2,3-Epoxymenaquinone <=> Menaquinol. 2,3-Epoxymenaquinone + Gla protein + H2O <=> Menaquinol + Gla protein precursor + CO2 + Oxygen (R09991, EC 4.1.1.90). Catalysed by vitamin K-dependent gamma-carboxylase: GGCX.
  2,3-Epoxymenaquinone <=> Menaquinone. 2,3-Epoxymenaquinone + Dithiothreitol <=> Menaquinone + Oxidized dithiothreitol + H2O (R09992, EC 1.17.4.4). Catalysed by vitamin-K-epoxide reductase (warfarin-sensitive): VKORC1L1, 115603062.
  Linamarin <=> Acetone cyanohydrin. Linamarin + H2O <=> Acetone cyanohydrin + beta-D-Glucose (R10040, EC 3.2.1.21). Catalysed by beta-glucosidase: 115615998; beta-glucosidase: 115610783.
  N-Acetylaspartylglutamylglutamate <=> N-Acetylaspartylglutamate. N-Acetylaspartylglutamylglutamate + H2O <=> N-Acetylaspartylglutamate + L-Glutamate (R10688, EC 3.4.17.21). Catalysed by glutamate carboxypeptidase II (folate hydrolase 1): 115604241.
  N-Acetylaspartylglutamate <=> N-Acetyl-L-aspartate. ATP + N-Acetyl-L-aspartate + L-Glutamate <=> ADP + Orthophosphate + N-Acetylaspartylglutamate (R10678, EC 6.3.2.41). Catalysed by beta-citrylglutamate/N-acetylaspartylglutamate synthase: RIMKLB.
  N-Acetylaspartylglutamate <=> N-Acetyl-L-aspartate. N-Acetylaspartylglutamate + H2O <=> N-Acetyl-L-aspartate + L-Glutamate (R10687, EC 3.4.17.21). Catalysed by glutamate carboxypeptidase II (folate hydrolase 1): 115604241.
  Very-long-chain (3R)-3-hydroxyacyl-CoA <=> Very-long-chain 3-oxoacyl-CoA. Very-long-chain (3R)-3-hydroxyacyl-CoA + NADP+ <=> Very-long-chain 3-oxoacyl-CoA + NADPH + H+ (R10826, EC 1.1.1.330). Catalysed by 17beta-estradiol 17-dehydrogenase / very-long-chain 3-oxoacyl-CoA reductase: HSD17B12.
  Very-long-chain (3R)-3-hydroxyacyl-CoA <=> Very-long-chain trans-2,3-dehydroacyl-CoA. Very-long-chain (3R)-3-hydroxyacyl-CoA <=> Very-long-chain trans-2,3-dehydroacyl-CoA + H2O (R10827, EC 4.2.1.134). Catalysed by very-long-chain (3R)-3-hydroxyacyl-CoA dehydratase: HACD1 (115607806), HACD2 (115608324), HACD3 (115613217), HACD4 (115619356).
  1-Phosphatidyl-1D-myo-inositol 3,5-bisphosphate <=> 1-Phosphatidyl-1D-myo-inositol 5-phosphate. 1-Phosphatidyl-1D-myo-inositol 3,5-bisphosphate + H2O <=> 1-Phosphatidyl-1D-myo-inositol 5-phosphate + Orthophosphate (R10928, EC 3.1.3.95). Catalysed by myotubularin: MTM1; myotubularin-related protein 1/2: MTMR2 (115603674), MTMR1 (115613068); myotubularin-related protein 3/4: MTMR4 (115603117), MTMR3 (115614567); myotubularin-related protein 6/7/8: MTMR6 (115604543), MTMR7 (115610974), MTMR8 (115612510); myotubularin-related protein 14: MTMR14 (115614903).
  1-Phosphatidyl-1D-myo-inositol 5-phosphate <=> 1-Phosphatidyl-D-myo-inositol 4,5-bisphosphate. ATP + 1-Phosphatidyl-1D-myo-inositol 5-phosphate <=> ADP + 1-Phosphatidyl-D-myo-inositol 4,5-bisphosphate (R05803, EC 2.7.1.149). Catalysed by 1-phosphatidylinositol-5-phosphate 4-kinase: PIP4K2A (115605937), PIP4K2B (115617737), PIP4K2C (115618757).
  (S)-2-Aminobutanoate <=> 2-Oxobutanoate. (S)-2-Aminobutanoate + 2-Oxoglutarate <=> 2-Oxobutanoate + L-Glutamate (R10991, EC 2.6.1.42). Catalysed by branched-chain amino acid aminotransferase: BCAT1.
  (S)-2-Aminobutanoate <=> 2-Oxobutanoate. L-Alanine + 2-Oxobutanoate <=> Pyruvate + (S)-2-Aminobutanoate (R10992, EC 2.6.1.44). Catalysed by alanine-glyoxylate transaminase / (R)-3-amino-2-methylpropionate-pyruvate transaminase: AGXT2.
  (S)-2-Aminobutanoate <=> gamma-L-Glutamyl-L-2-aminobutyrate. ATP + L-Glutamate + (S)-2-Aminobutanoate <=> ADP + Orthophosphate + gamma-L-Glutamyl-L-2-aminobutyrate (R10993, EC 6.3.2.2). Catalysed by glutamate---cysteine ligase catalytic subunit: GCLC; glutamate---cysteine ligase regulatory subunit: GCLM.
  gamma-L-Glutamyl-L-2-aminobutyrate <=> Ophthalmate. ATP + gamma-L-Glutamyl-L-2-aminobutyrate + Glycine <=> ADP + Orthophosphate + Ophthalmate (R10994, EC 6.3.2.3). Catalysed by glutathione synthase: GSS.
  1-Phosphatidyl-1D-myo-inositol 3,5-bisphosphate <=> 1-Phosphatidyl-1D-myo-inositol 3-phosphate. 1-Phosphatidyl-1D-myo-inositol 3,5-bisphosphate + H2O <=> 1-Phosphatidyl-1D-myo-inositol 3-phosphate + Orthophosphate (R12124, EC 3.1.3.-). Catalysed by phosphatidylinositol 3,5-bisphosphate 5-phosphatase: FIG4 (115609491).
  Polyprenol <=> Dolichol. Dolichol + NADP+ <=> Polyprenol + NADPH + H+ (R12299, EC 1.3.1.94). Catalysed by 3-oxo-5-alpha-steroid 4-dehydrogenase 3 / polyprenol reductase: SRD5A3.
  Dolichol <=> Dolichyl phosphate. CTP + Dolichol <=> CDP + Dolichyl phosphate (R01018, EC 2.7.1.108). Catalysed by dolichol kinase: DOLK (115616965).
  Dolichol <=> Dolichal. Dolichol + NADP+ <=> Dolichal + NADPH + H+ (R13403, EC 1.1.1.441). Catalysed by polyprenol dehydrogenase [NAD(P)H]: DHRSX (115604535).
  Dolichal <=> ditrans,polycis-Polyprenal. Dolichal + NADP+ <=> ditrans,polycis-Polyprenal + NADPH + H+ (R13444, EC 1.3.1.94). Catalysed by 3-oxo-5-alpha-steroid 4-dehydrogenase 3 / polyprenol reductase: SRD5A3.
  C22972 <=> C22966 + Hexadecanoic acid. C22972 + H2O <=> C22966 + Hexadecanoic acid (R12687, EC 3.-.-.-). Catalysed by GPI inositol-deacylase: PGAP1.
  C22966 <=> C22967. C22966 + H2O <=> C22967 + Unsaturated fatty acid (R13395, EC 3.1.1.-). Catalysed by post-GPI attachment to proteins factor 3: PGAP3.
  Daidzin <=> Daidzein. Daidzin + H2O <=> Daidzein + beta-D-Glucose (R13051, EC 3.2.1.21). Catalysed by beta-glucosidase: 115615998; beta-glucosidase: 115610783.
  Type II A antigen <=> III3,IV2Fuca,IV3GalNAca-nLc4-Cer. Type II A antigen + GDP-L-fucose <=> III3,IV2Fuca,IV3GalNAca-nLc4-Cer + GDP (R13173, EC 2.4.1.65). Catalysed by galactoside 3(4)-fucosyltransferase 3: FUT6.
  5alpha-Pregnane-3,20-dione <=> 5alpha-Pregnan-17alpha-ol-3,20-dione. 5alpha-Pregnane-3,20-dione + [Reduced NADPH---hemoprotein reductase] + Oxygen <=> 5alpha-Pregnan-17alpha-ol-3,20-dione + [Oxidized NADPH---hemoprotein reductase] + H2O (R13212, EC 1.14.14.19). Catalysed by steroid 17alpha-monooxygenase / 17alpha-hydroxyprogesterone deacetylase: 115608953.
  (GlcN)1 (Man)3 (EtN)2 (P)2 (protein)1 (Ino-P)1 <=> (GalNAc)1 (GlcN)1 (Man)3 (EtN)2 (P)2 (protein)1 (Ino-P)1. UDP-N-acetyl-D-galactosamine + G13046 <=> UDP + G13350 (R13390). Catalysed by post-GPI attachment to proteins factor 4: PGAP4 (115600961).
  (GalNAc)1 (GlcN)1 (Man)3 (EtN)2 (P)2 (protein)1 (Ino-P)1 <=> (Gal)1 (GalNAc)1 (GlcN)1 (Man)3 (EtN)2 (P)2 (protein)1 (Ino-P)1. UDP-D-galactose + G13350 <=> UDP + G13351 (R13391, EC 2.4.1.62). Catalysed by ganglioside galactosyltransferase: B3GALT4.
  Polyprenol <=> ditrans,polycis-Polyprenal. Polyprenol + NAD+ <=> ditrans,polycis-Polyprenal + NADH + H+ (R13402, EC 1.1.1.441). Catalysed by polyprenol dehydrogenase [NAD(P)H]: DHRSX.
  21-Deoxycortisol <=> 11beta-Hydroxyandrost-4-ene-3,17-dione. 21-Deoxycortisol + [Reduced NADPH---hemoprotein reductase] + Oxygen <=> 11beta-Hydroxyandrost-4-ene-3,17-dione + Acetate + [Oxidized NADPH---hemoprotein reductase] + H2O (R13460, EC 1.14.14.32). Catalysed by steroid 17alpha-monooxygenase / 17alpha-hydroxyprogesterone deacetylase: 115608953.
  Acyl-[acyl-carrier protein] + Malonyl-[acyl-carrier protein] <=> 3-Oxoacyl-[acyl-carrier protein] + CO2 + Acyl-carrier protein (R02768, EC 2.3.1.179). Catalysed by 3-oxoacyl-[acyl-carrier-protein] synthase II: OXSM.

Other genes on the map:
  115601280: cytochrome b-c1 complex subunit Rieske, mitochondrial [K00411; EC 7.1.1.8]
  115619220: cytochrome b-c1 complex subunit Rieske, mitochondrial-like [K00411; EC 7.1.1.8]
  115608406: LOW QUALITY PROTEIN: cytochrome c1, heme protein, mitochondrial [K00413]
  115614725: cytochrome b-c1 complex subunit 1, mitochondrial [K00414]
  115606175: cytochrome b-c1 complex subunit 2, mitochondrial isoform X1 [K00415]
  115611428: cytochrome b-c1 complex subunit 6, mitochondrial isoform X1 [K00416]
  115605274: cytochrome b-c1 complex subunit 7 isoform X1 [K00417]
  115615852: cytochrome b-c1 complex subunit 8 [K00418]
  115614572: cytochrome b-c1 complex subunit 9 [K00419]
  115618157: cytochrome b-c1 complex subunit 10 [K00420]
  SCD (115608380): stearoyl-CoA desaturase (Delta-9 desaturase) [K00507; EC 1.14.19.1]
  SCD5 (115610199): stearoyl-CoA desaturase (Delta-9 desaturase) [K00507; EC 1.14.19.1]
  115601470: galactosylgalactosylxylosylprotein 3-beta-glucuronosyltransferase 1-like [K00735; EC 2.4.1.135]
  B3GAT1 (115616328): galactosylgalactosylxylosylprotein 3-beta-glucuronosyltransferase 1 isoform X1 [K00735; EC 2.4.1.135]
  ST6GAL2 (115604040): beta-galactoside alpha-2,6-sialyltransferase 2 isoform X1 [K00779; EC 2.4.3.1]
  ATP4B (115602672): potassium-transporting ATPase subunit beta [K01543; EC 7.2.2.19]
  ATP12A (115616274): potassium-transporting ATPase alpha chain 2 isoform X1 [K01544; EC 7.2.2.19]
  GLCE (115612813): heparosan-N-sulfate-glucuronate 5-epimerase [K01793; EC 5.1.3.17]
  ATP5MC3 (115609023): ATP synthase F(0) complex subunit C3, mitochondrial [K02128]
  ATP5MC1 (115617886): ATP synthase F(0) complex subunit C1, mitochondrial isoform X1 [K02128]
  ATP5MC2 (115618787): ATP synthase F(0) complex subunit C2, mitochondrial [K02128]
  ATP5ME (115601361): ATP synthase subunit e, mitochondrial [K02129]
  ATP5MF (115606813): ATP synthase subunit f, mitochondrial [K02130]
  ATP5PF (115603272): ATP synthase-coupling factor 6, mitochondrial [K02131]
  ATP5F1A (115600614): ATP synthase subunit alpha, mitochondrial [K02132]
  115619228: ATP synthase subunit alpha, mitochondrial-like [K02132]
  ATP5F1B (115618707): ATP synthase subunit beta, mitochondrial [K02133; EC 7.1.2.2]
  ATP5F1E (115615079): ATP synthase subunit epsilon, mitochondrial [K02135]
  ATP5F1C (115605556): ATP synthase subunit gamma, mitochondrial [K02136]
  ATP5PO (115601543): ATP synthase subunit O, mitochondrial [K02137]
  ATP5PD (115616471): ATP synthase subunit d, mitochondrial [K02138]
  ATP5MG (115616430): ATP synthase subunit g, mitochondrial [K02140]
  ATP6V1H (115609051): V-type proton ATPase subunit H [K02144]
  ATP6V1A (115601664): V-type proton ATPase catalytic subunit A [K02145; EC 7.1.2.2]
  115602633: V-type proton ATPase catalytic subunit A-like [K02145; EC 7.1.2.2]
  ATP6V0D1 (115601165): V-type proton ATPase subunit d 1 [K02146]
  ATP6V0D2 (115617187): V-type proton ATPase subunit d 2 [K02146]
  ATP6V1B1 (115610591): V-type proton ATPase subunit B, kidney isoform [K02147]
  ATP6V1B2 (115618361): V-type proton ATPase subunit B, brain isoform [K02147]
  ATP6V1C2 (115609499): V-type proton ATPase subunit C 2 isoform X1 [K02148]
  ATP6V1C1 (115618617): V-type proton ATPase subunit C 1 [K02148]
  ATP6V1D (115606300): V-type proton ATPase subunit D [K02149]
  ATP6V1E1 (115605763): V-type proton ATPase subunit E 1 isoform X1 [K02150]
  ATP6V1F (115602889): V-type proton ATPase subunit F [K02151]
  ATP6V1G3 (115611200): V-type proton ATPase subunit G 3 [K02152]
  ATP6V1G1 (115617195): V-type proton ATPase subunit G 1 [K02152]
  115608018: V-type proton ATPase subunit e 2 [K02153]
  ATP6V0A4 (115604987): V-type proton ATPase 116 kDa subunit a [K02154]
  TCIRG1 (115606946): V-type proton ATPase 116 kDa subunit a isoform X1 [K02154]
  ATP6V0A2 (115614949): V-type proton ATPase 116 kDa subunit a isoform X1 [K02154]
  ATP6V0A1 (115617606): V-type proton ATPase 116 kDa subunit a isoform X1 [K02154]
  ATP6V0C (115607207): V-type proton ATPase 16 kDa proteolipid subunit [K02155]
  115616629: cytochrome c oxidase assembly protein COX11, mitochondrial [K02258]
  115601535: cytochrome c oxidase copper chaperone [K02260]
  115600982: cytochrome c oxidase subunit 4 isoform 1, mitochondrial [K02263]
  115619156: cytochrome c oxidase subunit 4 isoform 1, mitochondrial-like [K02263]
  115613231: cytochrome c oxidase subunit 5A, mitochondrial [K02264]
  115618451: cytochrome c oxidase subunit 5B, mitochondrial [K02265]
  115609314: cytochrome c oxidase subunit 6A2, mitochondrial-like [K02266]
  115614439: cytochrome c oxidase subunit 6A2, mitochondrial [K02266]
  115603368: cytochrome c oxidase subunit 6B1 [K02267]
  115605752: cytochrome c oxidase subunit 6C [K02268]
  115609633: cytochrome c oxidase subunit 7A2, mitochondrial [K02270]
  COX7A2L (115613757): cytochrome c oxidase subunit 7A-related protein, mitochondrial isoform X1 [K02270]
  115612667: cytochrome c oxidase subunit 7B, mitochondrial [K02271]
  115600678: cytochrome c oxidase subunit 7C, mitochondrial [K02272]
  115607588: cytochrome c oxidase subunit 8B, mitochondrial [K02273]
  GNPDA2 (115610394): glucosamine-6-phosphate deaminase [K02564; EC 3.5.99.6]
  GNPDA1 (115615845): glucosamine-6-phosphate deaminase [K02564; EC 3.5.99.6]
  NDST1 (115615448): LOW QUALITY PROTEIN: bifunctional heparan sulfate N-deacetylase/N-sulfotransferase 1 [K02576; EC 3.5.1.-, 2.8.2.8]
  NDST2 (115609131): bifunctional heparan sulfate N-deacetylase/N-sulfotransferase 2 [K02577; EC 3.5.1.-, 2.8.2.8]
  115604886: bifunctional heparan sulfate N-deacetylase/N-sulfotransferase 3 isoform X1 [K02578; EC 3.5.1.-, 2.8.2.8]
  NDST4 (115605631): bifunctional heparan sulfate N-deacetylase/N-sulfotransferase 4 [K02579; EC 3.5.1.-, 2.8.2.8]
  SLC33A1 (115611361): LOW QUALITY PROTEIN: acetyl-coenzyme A transporter 1 [K03372; EC 2.3.1.-]
  ATP6V0B (115611896): V-type proton ATPase 21 kDa proteolipid subunit [K03661]
  ATP6AP1 (115602862): V-type proton ATPase subunit S1 [K03662]
  115605405: V-type proton ATPase subunit S1-like isoform X1 [K03662]
  ST3GAL6 (115601997): type 2 lactosamine alpha-2,3-sialyltransferase isoform X1 [K03792; EC 2.4.3.6]
  NDUFS4 (115619476): NADH dehydrogenase [ubiquinone] iron-sulfur protein 4, mitochondrial isoform X1 [K03937]
  NDUFS5 (115615679): NADH dehydrogenase [ubiquinone] iron-sulfur protein 5 [K03938]
  NDUFS6 (115607895): NADH dehydrogenase [ubiquinone] iron-sulfur protein 6, mitochondrial [K03939]
  NDUFV3 (115603662): NADH dehydrogenase [ubiquinone] flavoprotein 3, mitochondrial isoform X1 [K03944]
  NDUFA1 (115613341): NADH dehydrogenase [ubiquinone] 1 alpha subcomplex subunit 1 [K03945]
  NDUFA2 (115615649): NADH dehydrogenase [ubiquinone] 1 alpha subcomplex subunit 2 [K03946]
  COXFA4 (115617622): cytochrome c oxidase subunit NDUFA4 [K03948]
  COXFA4L2 (115618732): NADH dehydrogenase [ubiquinone] 1 alpha subcomplex subunit 4-like 2 [K03948]
  NDUFA5 (115604835): NADH dehydrogenase [ubiquinone] 1 alpha subcomplex subunit 5 [K03949]
  NDUFA6 (115605325): LOW QUALITY PROTEIN: NADH dehydrogenase [ubiquinone] 1 alpha subcomplex subunit 6 [K03950]
  NDUFA7 (115618136): NADH dehydrogenase [ubiquinone] 1 alpha subcomplex subunit 7 [K03951]
  NDUFA8 (115617240): NADH dehydrogenase [ubiquinone] 1 alpha subcomplex subunit 8 [K03952]
  NDUFA9 (115604939): NADH dehydrogenase [ubiquinone] 1 alpha subcomplex subunit 9, mitochondrial [K03953]
  NDUFA10 (115608090): NADH dehydrogenase [ubiquinone] 1 alpha subcomplex subunit 10, mitochondrial isoform X1 [K03954]
  NDUFAB1 (115606433): acyl carrier protein, mitochondrial [K03955]
  NDUFA11 (115618105): NADH dehydrogenase [ubiquinone] 1 alpha subcomplex subunit 11 [K03956]
  NDUFB1 (115606244): NADH dehydrogenase [ubiquinone] 1 beta subcomplex subunit 1 [K03957]
  NDUFB2 (115605857): NADH dehydrogenase [ubiquinone] 1 beta subcomplex subunit 2, mitochondrial [K03958]
  NDUFB3 (115607878): NADH dehydrogenase [ubiquinone] 1 beta subcomplex subunit 3 [K03959]
  NDUFB4 (115601493): NADH dehydrogenase [ubiquinone] 1 beta subcomplex subunit 4 [K03960]
  NDUFB5 (115611179): NADH dehydrogenase [ubiquinone] 1 beta subcomplex subunit 5, mitochondrial [K03961]
  NDUFB6 (115606040): NADH dehydrogenase [ubiquinone] 1 beta subcomplex subunit 6 isoform X1 [K03962]
  NDUFB8 (115607905): NADH dehydrogenase [ubiquinone] 1 beta subcomplex subunit 8, mitochondrial [K03964]
  NDUFB9 (115613298): NADH dehydrogenase [ubiquinone] 1 beta subcomplex subunit 9 [K03965]
  NDUFB10 (115607600): NADH dehydrogenase [ubiquinone] 1 beta subcomplex subunit 10 [K03966]
  NDUFC1 (115610859): NADH dehydrogenase [ubiquinone] 1 subunit C1, mitochondrial [K03967]
  NDUFC2 (115603722): NADH dehydrogenase [ubiquinone] 1 subunit C2 [K03968]
  GPAA1 (115608364): GPI-anchor transamidase subunit GAA1 [K05289]
  PIGK (115611324): GPI-anchor transamidase subunit K [K05290]
  PIGS (115601948): GPI-anchor transamidase subunit S [K05291]
  PIGT (115615271): GPI-anchor transamidase subunit T [K05292]
  PIGU (115615163): GPI-anchor transamidase subunit U [K05293]
  115607984: cytochrome c [K08738]
  B4GALNT3 (115605642): beta-1,4-N-acetylgalactosaminyltransferase 3 [K09656; EC 2.4.1.244]
  B4GALNT4 (115607582): N-acetyl-beta-glucosaminyl-glycoprotein 4-beta-N-acetylgalactosaminyltransferase 1 [K09657; EC 2.4.1.244]
  CHST8 (115600642): carbohydrate sulfotransferase 8 isoform X1 [K09672; EC 2.8.2.-]
  115619041: carbohydrate sulfotransferase 8-like [K09672; EC 2.8.2.-]
  CHST9 (115608078): carbohydrate sulfotransferase 9 isoform X1 [K09673; EC 2.8.2.-]
  CHST10 (115604149): carbohydrate sulfotransferase 10 [K09674; EC 2.8.2.-]
  B3GAT2 (115609786): galactosylgalactosylxylosylprotein 3-beta-glucuronosyltransferase 2 isoform X1 [K10157; EC 2.4.1.135]
  NDUFB11 (115603494): NADH dehydrogenase [ubiquinone] 1 beta subcomplex subunit 11, mitochondrial [K11351]
  NDUFA12 (115605510): NADH dehydrogenase [ubiquinone] 1 alpha subcomplex subunit 12 [K11352]
  NDUFA13 (115618076): NADH dehydrogenase [ubiquinone] 1 alpha subcomplex subunit 13 [K11353]
  PDHX (115606249): dihydrolipoamide dehydrogenase-binding protein of pyruvate dehydrogenase complex [K13997]
  PFKFB1 (115603482): 6-phosphofructo-2-kinase / fructose-2,6-biphosphatase 1 [K19028; EC 2.7.1.105, 3.1.3.46]
  PFKFB2 (115602414): 6-phosphofructo-2-kinase / fructose-2,6-biphosphatase 2 [K19029; EC 2.7.1.105, 3.1.3.46]
  115614175: 6-phosphofructo-2-kinase / fructose-2,6-biphosphatase 4 [K19030; EC 2.7.1.105, 3.1.3.46]

This pathway is Metabolic pathways - Strigops habroptila (Kakapo).
KEGG pathway shab01100

Modules complete in this genome:
  Steroid hormone biosynthesis, cholesterol => pregnenolone => progesterone (M00107)
  C19/C18-Steroid hormone biosynthesis, pregnenolone => androstenedione => estrone (M00110)
  Serine biosynthesis, glycerate-3P => serine (M00020)
  GABA (gamma-Aminobutyrate) shunt (M00027)
  Thyroid hormone biosynthesis, tyrosine => triiodothyronine/thyroxine (M00043)
  C10-C20 isoprenoid biosynthesis, non-plant eukaryotes (M00367)
  Urea cycle (M00029)
  Methionine degradation (M00035)
  Ubiquinone biosynthesis, eukaryotes, 4-hydroxybenzoate + polyprenyl-PP => ubiquinone (M00128)
  Ascorbate biosynthesis, animals, glucose-1P => ascorbate (M00129)
  Pyrimidine degradation, uracil => beta-alanine, thymine => 3-aminoisobutanoate (M00046)
  De novo purine biosynthesis, PRPP + glutamine => IMP (M00048)
  Adenine ribonucleotide biosynthesis, IMP => ADP,ATP (M00049)
  Guanine ribonucleotide biosynthesis, IMP => GDP,GTP (M00050)
  Pyrimidine ribonucleotide biosynthesis, UMP => UDP/UTP,CDP/CTP (M00052)
  Inositol phosphate metabolism, PI=> PIP2 => Ins(1,4,5)P3 => Ins(1,3,4,5)P4 (M00130)
  Inositol phosphate metabolism, Ins(1,3,4,5)P4 => Ins(1,3,4)P3 => myo-inositol (M00131)
  Inositol phosphate metabolism, Ins(1,3,4)P3 => phytate (M00132)
  Polyamine biosynthesis, arginine => ornithine => putrescine (M00134)
  Deoxyribonucleotide biosynthesis, ADP/GDP/CDP/UDP => dATP/dGTP/dCTP/dUTP (M00053)
  Methionine salvage pathway (M00034)
  Leucine degradation, leucine => acetoacetate + acetyl-CoA (M00036)
  beta-Oxidation, acyl-CoA synthesis (M00086)
  GABA biosynthesis, eukaryotes, putrescine => GABA (M00135)
  Lactosylceramide biosynthesis (M00066)
  C1-unit interconversion, eukaryotes (M00141)
  N-glycan precursor biosynthesis (M00055)
  Glycosaminoglycan biosynthesis, linkage tetrasaccharide (M00057)
  Glycosaminoglycan biosynthesis, chondroitin sulfate backbone (M00058)
  Glycosaminoglycan biosynthesis, heparan sulfate backbone (M00059)
  Cysteine biosynthesis, homocysteine + serine => cysteine (M00338)
  Melatonin biosynthesis, animals, tryptophan => serotonin => melatonin (M00037)
  Tryptophan metabolism, tryptophan => kynurenine => 2-aminomuconate (M00038)
  Catecholamine biosynthesis, tyrosine => dopamine => noradrenaline => adrenaline (M00042)
  Tyrosine degradation, tyrosine => homogentisate (M00044)
  Histidine degradation, histidine => N-formiminoglutamate => glutamate (M00045)
  Creatine pathway (M00047)
  NADH dehydrogenase (ubiquinone) Fe-S protein/flavoprotein complex, mitochondria (M00143)
  Succinate dehydrogenase (ubiquinone) (M00148)
  Citrate cycle, first carbon oxidation, oxaloacetate => 2-oxoglutarate (M00010)
  Citrate cycle, second carbon oxidation, 2-oxoglutarate => oxaloacetate (M00011)
  Glycolysis, core module involving three-carbon compounds (M00002)
  Gluconeogenesis, oxaloacetate => fructose-6P (M00003)
  Pentose phosphate pathway (Pentose phosphate cycle) (M00004)
  PRPP biosynthesis, ribose-5P => PRPP (M00005)
  Pentose phosphate pathway, oxidative phase, glucose-6P => ribulose-5P (M00006)
  Glycolysis (Embden-Meyerhof pathway), glucose => pyruvate (M00001)
  Glutathione biosynthesis, glutamate => glutathione (M00118)
  Fatty acid elongation in endoplasmic reticulum (M00415)
  Pentose phosphate pathway, non-oxidative phase, fructose-6P => ribose-5P (M00007)
  Citrate cycle (TCA cycle, Krebs cycle) (M00009)
  Cholecalciferol biosynthesis (M00103)
  Glucuronate pathway (uronate pathway) (M00014)
  Proline biosynthesis, glutamate => proline (M00015)
  Coenzyme A biosynthesis, pantothenate => CoA (M00120)
  C5 isoprenoid biosynthesis, mevalonate pathway (M00095)
  Acylglycerol degradation (M00098)
  Sphingosine biosynthesis (M00099)
  Sphingosine degradation (M00100)
  Cholesterol biosynthesis, FPP => cholesterol (M00101)
  Propanoyl-CoA metabolism, propanoyl-CoA => succinyl-CoA (M00741)
  UDP-Glc biosynthesis, Glc => UDP-Glc (M00549)
  Betaine biosynthesis, choline => betaine (M00555)
  Glycine cleavage system (M00621)
  Galactose degradation, Leloir pathway, galactose => alpha-D-glucose-1P (M00632)
  UDP-Gal biosynthesis, Gal => UDP-Gal (M00554)
  Sulfoglycolipids biosynthesis, ceramide/1-alkyl-2-acylglycerol => sulfatide/seminolipid (M00067)
  Glycosphingolipid biosynthesis, globo-series, LacCer => Gb4Cer (M00068)
  Glycosphingolipid biosynthesis, ganglio series, LacCer => GT3 (M00069)
  Glycosphingolipid biosynthesis, lacto-series, LacCer => Lc4Cer (M00070)
  Glycosphingolipid biosynthesis, neolacto-series, LacCer => nLc4Cer (M00071)
  N-glycosylation by oligosaccharyltransferase (M00072)
  N-glycan biosynthesis, complex type (M00075)
  Dermatan sulfate degradation (M00076)
  Chondroitin sulfate degradation (M00077)
  V-type ATPase, eukaryotes (M00160)
  Heparan sulfate degradation (M00078)
  Keratan sulfate degradation (M00079)
  Fatty acid biosynthesis, initiation (M00082)
  Fatty acid biosynthesis, elongation (M00083)
  Pyruvate oxidation, pyruvate => acetyl-CoA (M00307)
  Fatty acid elongation in mitochondria (M00085)
  beta-Oxidation (M00087)
  Triacylglycerol biosynthesis (M00089)
  Phosphatidylcholine (PC) biosynthesis, choline => PC (M00090)
  Phosphatidylcholine (PC) biosynthesis, PE => PC (M00091)
  Phosphatidylethanolamine (PE) biosynthesis, ethanolamine => PE (M00092)
  Ceramide biosynthesis (M00094)
  beta-Oxidation, peroxisome, VLCFA (M00861)
  Heme biosynthesis, animals and fungi, glycine => heme (M00868)
  Tetrahydrobiopterin biosynthesis, GTP => BH4 (M00842)
  Arginine biosynthesis, ornithine => arginine (M00844)
  Glycogen degradation, glycogen => glucose-6P (M00855)
  Glycogen biosynthesis, glucose-1P => glycogen/starch (M00854)
  Lipoic acid biosynthesis, eukaryotes, octanoyl-ACP => dihydrolipoyl-H (M00882)
  Lipoic acid biosynthesis, animals and bacteria, octanoyl-ACP => dihydrolipoyl-H => dihydrolipoyl-E2 (M00883)
  Molybdenum cofactor biosynthesis, GTP => molybdenum cofactor (M00880)
  UDP-GlcNAc biosynthesis, eukaryotes, Fru-6P => UDP-GlcNAc (M00892)
  beta-Oxidation, peroxisome, tri/dihydroxycholestanoyl-CoA => choloyl/chenodeoxycholoyl-CoA (M00862)
  Pyrimidine deoxyribonucleotide biosynthesis, UDP => dTTP (M00938)
  Proline degradation, proline => glutamate (M00970)
  Proline metabolism (M00972)
  Guanine ribonucleotide degradation, GMP => Urate (M00959)
  CMP-Neu5Ac/Neu5Gc biosynthesis, animals, UDP-GlcNAc => CMP-Neu5Ac => CMP-Neu5Gc (M00955)
  Betaine metabolism, animals, betaine => glycine (M00974)
  Adenine ribonucleotide degradation, AMP => Urate (M00958)
  GDP-L-Fuc biosynthesis, GDP-Man => GDP-L-Fuc (M01016)
  GPI-anchor remodeling (M00983)
  UDP-GlcNAc biosynthesis, GlcNAc => UDP-GlcNAc (M01003)
  GDP-Man biosynthesis, Man => GDP-Man (M01015)
  GDP-L-Fuc biosynthesis, L-Fuc => GDP-L-Fuc (M01001)
  GDP-Man biosynthesis, Fru-6P => GDP-Man (M01000)
  C19-Steroid hormone biosynthesis, pregnenolone => testosterone => dihydrotestosterone (M00976)

Related pathways:
  Glycolysis / Gluconeogenesis; Citrate cycle (TCA cycle); Pentose phosphate pathway; Pentose and glucuronate interconversions; Fructose and mannose metabolism; Galactose metabolism; Ascorbate and aldarate metabolism; Fatty acid biosynthesis; Fatty acid elongation; Fatty acid degradation; Steroid biosynthesis; Primary bile acid biosynthesis; Ubiquinone and other terpenoid-quinone biosynthesis; Steroid hormone biosynthesis; Oxidative phosphorylation; Arginine biosynthesis; Purine metabolism; Caffeine metabolism; Pyrimidine metabolism; Alanine, aspartate and glutamate metabolism; Glycine, serine and threonine metabolism; Cysteine and methionine metabolism; Valine, leucine and isoleucine degradation; Valine, leucine and isoleucine biosynthesis; Lysine degradation; Arginine and proline metabolism; Histidine metabolism; Tyrosine metabolism; Phenylalanine metabolism; Tryptophan metabolism; Phenylalanine, tyrosine and tryptophan biosynthesis; beta-Alanine metabolism; Taurine and hypotaurine metabolism; Phosphonate and phosphinate metabolism; Selenocompound metabolism; D-Amino acid metabolism; Glutathione metabolism; Starch and sucrose metabolism; N-Glycan biosynthesis; Other glycan degradation; Mucin type O-glycan biosynthesis; Various types of N-glycan biosynthesis; Other types of O-glycan biosynthesis; Mannose type O-glycan biosynthesis; Amino sugar and nucleotide sugar metabolism; Neomycin, kanamycin and gentamicin biosynthesis; Glycosaminoglycan degradation; Glycosaminoglycan biosynthesis - chondroitin sulfate / dermatan sulfate; Glycosaminoglycan biosynthesis - keratan sulfate; Glycosaminoglycan biosynthesis - heparan sulfate / heparin; Glycerolipid metabolism; Inositol phosphate metabolism; Glycosylphosphatidylinositol (GPI)-anchor biosynthesis; Glycerophospholipid metabolism; Ether lipid metabolism; Arachidonic acid metabolism; Linoleic acid metabolism; alpha-Linolenic acid metabolism; Sphingolipid metabolism; Glycosphingolipid biosynthesis - lacto and neolacto series; Glycosphingolipid biosynthesis - globo and isoglobo series; Glycosphingolipid biosynthesis - ganglio series; Pyruvate metabolism; Glyoxylate and dicarboxylate metabolism; Propanoate metabolism; Butanoate metabolism; One carbon pool by folate; Thiamine metabolism; Riboflavin metabolism; Vitamin B6 metabolism; Nicotinate and nicotinamide metabolism; Pantothenate and CoA biosynthesis; Biotin metabolism; Lipoic acid metabolism; Folate biosynthesis; Retinol metabolism; Porphyrin metabolism; Terpenoid backbone biosynthesis; Nitrogen metabolism; Sulfur metabolism; Metabolism of xenobiotics by cytochrome P450; Drug metabolism - cytochrome P450; Drug metabolism - other enzymes; Biosynthesis of unsaturated fatty acids
